Valine, leucine, and isoleucine metabolism in Bacillus altitudinis S 1
Subsystem of AGORA2 Bacillus altitudinis S 1, a genome-scale metabolic model of Bacillus altitudinis S 1, version 2.01. It holds 41 reactions and 35 genes.

1. (S)-2-methylbutanoyl-CoA:enzyme N6-(dihydrolipoyl)lysine S-(2-methylbutanoyl)transferase (2MEBCOADH), EC 2.3.1.168
   2-methylbutanoyl-CoA(4-) + dihydrolipoamide <=> S-(2-Methylbutanoyl)-dihydrolipoamide + CoA  (cytosol)
   Genes: Bacillus_altitudinis_S_1__.RAST.CDS.1253

2. 3-methylbutanoyl-CoA:enzyme N6-(dihydrolipoyl)lysine (3MEBCOADH), EC 2.3.1.168
   dihydrolipoamide + Isovaleryl-CoA <=> S-(2-Methylbutanoyl)-dihydrolipoamide + CoA  (cytosol)
   Genes: Bacillus_altitudinis_S_1__.RAST.CDS.1253

3. LPAMMBT2, EC 1.2.4.4
   2-Methyl-1-hydroxybutyl-TPP + lipoamide <=> S-(2-Methylbutanoyl)-dihydrolipoamide + Thiamine diphosphate  (cytosol)
   Genes: Bacillus_altitudinis_S_1__.RAST.CDS.1254 and Bacillus_altitudinis_S_1__.RAST.CDS.1255

4. Branched-chain alpha-keto acid dehydrogenase, E1 component, beta subunit (EC 1.2.4.4) (3MOBDC2)
   3-methyl-2-oxobutanoate + H+ + Thiamine diphosphate => 2-Methyl-1-hydroxypropyl-TPP + CO2  (cytosol)
   Genes: Bacillus_altitudinis_S_1__.RAST.CDS.1255 and Bacillus_altitudinis_S_1__.RAST.CDS.1254

5. LPAMMPT, EC 1.2.4.4
   2-Methyl-1-hydroxypropyl-TPP + lipoamide <=> S-(2-Methylpropanoyl)-dihydrolipoamide + Thiamine diphosphate  (cytosol)
   Genes: Bacillus_altitudinis_S_1__.RAST.CDS.1255 and Bacillus_altitudinis_S_1__.RAST.CDS.1254

6. 2-methylpropanoyl-coa[c]:enzyme N6-(dihydrolipoyl)lysine (DHLCOALT), EC 2.3.1.168
   dihydrolipoamide + isobutyryl-CoA(4-) <=> S-(2-Methylpropanoyl)-dihydrolipoamide + CoA  (cytosol)
   Genes: Bacillus_altitudinis_S_1__.RAST.CDS.1253

7. 3 methyl 2 oxopentanoate decarboxylase (3MOPDC2), EC 1.2.4.4
   3-methyl-2-oxopentanoate + H+ + Thiamine diphosphate => 2-Methyl-1-hydroxybutyl-TPP + CO2  (cytosol)
   Genes: Bacillus_altitudinis_S_1__.RAST.CDS.1255 and Bacillus_altitudinis_S_1__.RAST.CDS.1254

8. 4-methyl-2-oxopentanoate decarboxylase (4MOPDC2), EC 1.2.4.4
   4-methyl-2-oxopentanoate + H+ + Thiamine diphosphate => 3-Methyl-1-hydroxybutyl-TPP + CO2  (cytosol)
   Genes: Bacillus_altitudinis_S_1__.RAST.CDS.1255 and Bacillus_altitudinis_S_1__.RAST.CDS.1254

9. LPAMMBT, EC 1.2.4.4
   3-Methyl-1-hydroxybutyl-TPP + lipoamide <=> S-(3-Methylbutanoyl)-dihydrolipoamide + Thiamine diphosphate  (cytosol)
   Genes: Bacillus_altitudinis_S_1__.RAST.CDS.1255 and Bacillus_altitudinis_S_1__.RAST.CDS.1254

10. (S)-2-Aceto-2-hydroxybutanoate pyruvate-lyase (carboxylating) (ACHBPL), EC 2.2.1.6
   2-Oxobutanoate + Hydroxy ethyl Thiamin diphosphate <=> (S)-2-Aceto-2-hydroxybutanoate + Thiamine diphosphate  (cytosol)
   Genes: 1076692.3.3533_6.peg or 1076692.3.3534_7.peg

11. (S)-2-Aceto-2-hydroxybutanoate isomerase (2AHBUTI), EC 1.1.1.86, 5.4.99.3
   (S)-2-Aceto-2-hydroxybutanoate <=> (R)-3-Hydroxy-3-methyl-2-oxopentanoate  (cytosol)
   Genes: Bacillus_altitudinis_S_1__.RAST.CDS.3628

12. (R)-2,3-Dihydroxy-3-methylpentanoate:NADP+ oxidoreductase (23DHMPO), EC 1.1.1.86
   (R)-2,3-Dihydroxy-3-methylpentanoate + NADP+ <=> (R)-3-Hydroxy-3-methyl-2-oxopentanoate + H+ + NADPH  (cytosol)
   Genes: Bacillus_altitudinis_S_1__.RAST.CDS.3628

13. ketol-acid reductoisomerase (2-Acetolactate) (KARA2), EC 1.1.1.86
   (S)-2-Aceto-2-hydroxybutanoate + H+ + NADPH <=> (R)-2,3-Dihydroxy-3-methylpentanoate + NADP+  (cytosol)
   Genes: 1076692.3.3535.peg

14. Dihydroxy-acid dehydratase (2,3-dihydroxy-3-methylpentanoate) (DHAD2), EC 4.2.1.9
   (R)-2,3-Dihydroxy-3-methylpentanoate => 3-methyl-2-oxopentanoate + H2O  (cytosol)
   Genes: 1076692.3.839.peg

15. Isoleucine Transaminase (ILETA), EC 2.6.1.42
   2-Oxoglutarate + L-isoleucine <=> 3-methyl-2-oxopentanoate + L-glutamate  (cytosol)
   Genes: 1076692.3.1594_18.peg or 1076692.3.3532_18.peg

16. Leucine Transaminase (LEUTA), EC 2.6.1.42, 2.6.1.6, 2.6.1.67
   2-Oxoglutarate + L-leucine <=> 4-methyl-2-oxopentanoate + L-glutamate  (cytosol)
   Genes: 1076692.3.1594_18.peg or 1076692.3.3532_18.peg

17. Valine Transaminase (VALTA), EC 2.6.1.42, 2.6.1.6
   2-Oxoglutarate + L-valine <=> 3-methyl-2-oxobutanoate + L-glutamate  (cytosol)
   Genes: 1076692.3.1594_18.peg or 1076692.3.3532_18.peg

18. 3-methyl-2-oxobutanoate synthase (3MOBS), EC 2.3.3.13, 4.1.3.12
   3-Carboxy-3-hydroxy-4-methylpentanoate + CoA + H+ <=> 3-methyl-2-oxobutanoate + Acetyl-CoA + H2O  (cytosol)
   Genes: 1076692.3.2563.peg or 1076692.3.2564.peg or 1076692.3.3536.peg

19. Valine dehydrogenase (NAD+) (L_VALMOD), EC 1.4.1.23
   H2O + NAD+ + L-valine <=> 3-methyl-2-oxobutanoate + H+ + NADH + Ammonium  (cytosol)
   Genes: 1076692.3.1227.peg

20. pyruvatethiamin diphosphate acetaldehydetransferase (ACLS_a), EC 2.2.1.6
   H+ + Pyruvate + Thiamine diphosphate => CO2 + Hydroxy ethyl Thiamin diphosphate  (cytosol)
   Genes: (Bacillus_altitudinis_S_1__.RAST.CDS.3627 and Bacillus_altitudinis_S_1__.RAST.CDS.3626) or Bacillus_altitudinis_S_1__.RAST.CDS.1946 or (Bacillus_altitudinis_S_1__.RAST.CDS.1848 and Bacillus_altitudinis_S_1__.RAST.CDS.1849)

21. 2-Acetolactate pyruvate-lyase (carboxylating) (ACLS_b), EC 2.2.1.6
   (S)-2-Acetolactate + Thiamine diphosphate <=> Hydroxy ethyl Thiamin diphosphate + Pyruvate  (cytosol)
   Genes: 1076692.3.3533_6.peg or 1076692.3.3534_7.peg

22. Lipoamide synthase (LPAMS), EC 1.2.4.1
   S-Acetyldihydrolipoamide + Thiamine diphosphate => Hydroxy ethyl Thiamin diphosphate + lipoamide  (cytosol)
   Genes: Bacillus_altitudinis_S_1__.RAST.CDS.1848 and Bacillus_altitudinis_S_1__.RAST.CDS.1849

23. (S)-2-methylbutanoyl-CoA:oxygen 2,3-oxidoreductase (ACOAD20), EC 1.3.8.1
   2 2-methylbutanoyl-CoA(4-) + O2 => 2 2-methylcrotonoyl-CoA(4-) + 2 H2O  (cytosol)
   Genes: Bacillus_altitudinis_S_1__.RAST.CDS.768 or Bacillus_altitudinis_S_1__.RAST.CDS.767 or Bacillus_altitudinis_S_1__.RAST.CDS.549 or Bacillus_altitudinis_S_1__.RAST.CDS.2123

24. 3-Methylbutanoyl-CoA:(acceptor) 2,3-oxidoreductase (ACOAD8), EC 1.3.8.4
   FAD + Isovaleryl-CoA <=> 3-methylbut-2-enoyl-CoA(4-) + FADH2  (cytosol)
   Genes: Bacillus_altitudinis_S_1__.RAST.CDS.3174

25. Methylcrotonyl-CoA carboxylase (MCCCr), EC 6.4.1.4
   3-methylbut-2-enoyl-CoA(4-) + ATP + Bicarbonate <=> trans-3-methylglutaconyl-CoA(5-) + ADP + H+ + phosphate  (cytosol)
   Genes: Bacillus_altitudinis_S_1__.RAST.CDS.3180 and Bacillus_altitudinis_S_1__.RAST.CDS.3176

26. acyl-CoA dehydrogenase (Isobutiryl-CoA) (ACOADH2), EC 1.3.8.1
   2 isobutyryl-CoA(4-) + O2 => 2 2-Methylprop-2-enoyl-CoA + 2 H2O  (cytosol)
   Genes: Bacillus_altitudinis_S_1__.RAST.CDS.549 or Bacillus_altitudinis_S_1__.RAST.CDS.2123 or Bacillus_altitudinis_S_1__.RAST.CDS.767 or Bacillus_altitudinis_S_1__.RAST.CDS.768

27. dihydroxy-acid dehydratase (2,3-dihydroxy-3-methylbutanoate) (DHAD1), EC 4.2.1.9
   (R)-2,3-Dihydroxy-3-methylbutanoate => 3-methyl-2-oxobutanoate + H2O  (cytosol)
   Genes: 1076692.3.839.peg

28. 3 hydroxyisobutyrate dehydrogenase (HIBD), EC 1.1.1.31
   3-hydroxy-2-methylpropanoate + NAD+ => 2-methyl-3-oxopropanoate + H+ + NADH  (cytosol)
   Genes: Bacillus_altitudinis_S_1__.RAST.CDS.547

29. methylmalonate-semialdehyde dehydrogenase (MMSAD1), EC 1.2.1.27
   2-methyl-3-oxopropanoate + CoA + NAD+ => CO2 + NADH + Propanoyl-CoA  (cytosol)
   Genes: Bacillus_altitudinis_S_1__.RAST.CDS.3700

30. (2R,3S)-3-methylmalate:NAD+ oxidoreductase (IPMD2)
   D-erythro-3-Methylmalate + NAD+ => 2-Oxobutanoate + CO2 + NADH  (cytosol)
   Genes: 1076692.3.3537.peg or 1076692.3.3581.peg

31. 3-isopropylmalate dehydrogenase (EC 1.1.1.85) (IPMDr)
   3-Carboxy-2-hydroxy-4-methylpentanoate + NAD+ <=> 3-Carboxy-4-methyl-2-oxopentanoate + H+ + NADH  (cytosol)
   Genes: 1076692.3.3537.peg or 1076692.3.3581.peg

32. 2-Oxo-4-methyl-3-carboxypentanoate decarboxylation (OMCDC), EC 1.1.1.85
   3-Carboxy-4-methyl-2-oxopentanoate + H+ => 4-methyl-2-oxopentanoate + CO2  (cytosol)

33. 3-isopropylmalate dehydratase (IPPMIa), EC 4.2.1.33
   3-Carboxy-2-hydroxy-4-methylpentanoate <=> 2-Isopropylmaleate + H2O  (cytosol)
   Genes: 1076692.3.3538_15.peg or 1076692.3.3539_16.peg

34. 2-isopropylmalate hydratase (IPPMIb), EC 4.2.1.33
   2-Isopropylmaleate + H2O <=> 3-Carboxy-3-hydroxy-4-methylpentanoate  (cytosol)
   Genes: 1076692.3.3538_15.peg or 1076692.3.3539_16.peg

35. ketol-acid reductoisomerase (2,3-dihydroxy-3-methylbutanoate) (KARA1), EC 1.1.1.86
   (R)-2,3-Dihydroxy-3-methylbutanoate + NADP+ <=> (S)-2-Acetolactate + H+ + NADPH  (cytosol)
   Genes: 1076692.3.3535.peg

36. (S)-2-Acetolactate isomerase (ALACI), EC 5.4.99.3, 1.1.1.86
   (S)-2-Acetolactate <=> 2-Oxo-3-hydroxyisovalerate  (cytosol)
   Genes: 1076692.3.3535.peg

37. ketol-acid reductoisomerase (2,3-dihydroxy-3-methylbutanoate) (KARA3), EC 1.1.1.86
   (R)-2,3-Dihydroxy-3-methylbutanoate + NADP+ <=> 2-Oxo-3-hydroxyisovalerate + H+ + NADPH  (cytosol)
   Genes: 1076692.3.3535.peg

38. L-leucine:NAD+ oxidoreductase(deaminating) irreversible (LLEUD)
   H2O + L-leucine + NAD+ => 4-methyl-2-oxopentanoate + H+ + NADH + Ammonium  (cytosol)
   Genes: 1076692.3.1227.peg

39. ile-L[c]:nad[c]+ oxidoreductase(deaminating) irreversible (L_ILE3MRi)
   H2O + L-isoleucine + NAD+ => 3-methyl-2-oxopentanoate + H+ + NADH + Ammonium  (cytosol)
   Genes: 1076692.3.1227.peg

40. 2-Methylacetyl-CoA thiolase (MACCOAT), EC 2.3.1.16
   2-methylacetoacetyl-CoA(4-) + CoA => Acetyl-CoA + Propanoyl-CoA  (cytosol)
   Genes: Bacillus_altitudinis_S_1__.RAST.CDS.765 or (Bacillus_altitudinis_S_1__.RAST.CDS.40 or Bacillus_altitudinis_S_1__.RAST.CDS.548)

41. methylmalonate-semialdehyde dehydrogenase (malonic semialdehyde) (MMSAD3), EC 1.2.1.27
   CoA + 3-oxopropanoate + NAD+ => Acetyl-CoA + CO2 + NADH  (cytosol)
   Genes: Bacillus_altitudinis_S_1__.RAST.CDS.3700

Genes: Bacillus_altitudinis_S_1__.RAST.CDS.3628, Bacillus_altitudinis_S_1__.RAST.CDS.1253, Bacillus_altitudinis_S_1__.RAST.CDS.1255, Bacillus_altitudinis_S_1__.RAST.CDS.1254, 1076692.3.2563.peg, 1076692.3.2564.peg, 1076692.3.3536.peg, 1076692.3.3533_6.peg, 1076692.3.3534_7.peg, Bacillus_altitudinis_S_1__.RAST.CDS.3627, Bacillus_altitudinis_S_1__.RAST.CDS.3626, Bacillus_altitudinis_S_1__.RAST.CDS.1946, Bacillus_altitudinis_S_1__.RAST.CDS.1848, Bacillus_altitudinis_S_1__.RAST.CDS.1849, Bacillus_altitudinis_S_1__.RAST.CDS.768, Bacillus_altitudinis_S_1__.RAST.CDS.767, Bacillus_altitudinis_S_1__.RAST.CDS.549, Bacillus_altitudinis_S_1__.RAST.CDS.2123, Bacillus_altitudinis_S_1__.RAST.CDS.3174, 1076692.3.3535.peg, 1076692.3.839.peg, Bacillus_altitudinis_S_1__.RAST.CDS.547, 1076692.3.1594_18.peg, 1076692.3.3532_18.peg, 1076692.3.3537.peg, 1076692.3.3581.peg, 1076692.3.3538_15.peg, 1076692.3.3539_16.peg, 1076692.3.1227.peg, Bacillus_altitudinis_S_1__.RAST.CDS.765, Bacillus_altitudinis_S_1__.RAST.CDS.40, Bacillus_altitudinis_S_1__.RAST.CDS.548, Bacillus_altitudinis_S_1__.RAST.CDS.3180, Bacillus_altitudinis_S_1__.RAST.CDS.3176, Bacillus_altitudinis_S_1__.RAST.CDS.3700